A KEGG organism pathway
Organism: Nocardioides sp. LMS-CY (Prokaryotes > Bacteria > Actinomycetota > Nocardioides)
Derived from the reference map by orthology, which does not show that the pathway is active here.
Only part of this genome's gene assignments is listed here.

## Reactions
- L-Glutamate => gamma-L-Glutamyl-L-cysteine. ATP + L-Glutamate + L-Cysteine <=> ADP + Orthophosphate + gamma-L-Glutamyl-L-cysteine (R00894, EC 6.3.2.2). Catalysed by glutamate---cysteine ligase / carboxylate-amine ligase: KM427_11550.
- 5-Oxoproline => L-Glutamate. ATP + 5-Oxoproline + 2 H2O <=> ADP + Orthophosphate + L-Glutamate (R00251, EC 3.5.2.9). Catalysed by 5-oxoprolinase (ATP-hydrolysing) subunit A: KM427_05500, KM427_11525.
- Cys-Gly => Glycine + L-Cysteine. Cys-Gly + H2O <=> L-Cysteine + Glycine (R00899, EC 3.4.11.2). Catalysed by aminopeptidase N: pepN (KM427_08120), pepN (KM427_12895).
- R-S-Cysteinylglycine => S-Substituted L-cysteine + Glycine. R-S-Cysteinylglycine + H2O <=> S-Substituted L-cysteine + Glycine (R04951, EC 3.4.11.2). Catalysed by aminopeptidase N: pepN.
- NADP+ => NADPH. 6-Phospho-D-gluconate + NADP+ <=> D-Ribulose 5-phosphate + CO2 + NADPH + H+ (R01528, EC 1.1.1.44). Catalysed by 6-phosphogluconate dehydrogenase: gnd (KM427_00015).
- NADP+ => NADPH. beta-D-Glucose 6-phosphate + NADP+ <=> D-Glucono-1,5-lactone 6-phosphate + NADPH + H+ (R02736, EC 1.1.1.363, 1.1.1.49). Catalysed by glucose-6-phosphate 1-dehydrogenase: KM427_13865.

Name of this pathway: Glutathione metabolism - Nocardioides sp. LMS-CY
KEGG pathway nocl00480
Class: Metabolism > Metabolism of other amino acids
